One subsystem of iVcul (maureencarey/paradigm), a genome-scale metabolic model of an organism or community that the file does not name: 4 reactions.
The model file names no subsystems; reactions are grouped by the subsystem or pathway that their identifiers have in BiGG, VMH, KEGG or MetaCyc, so a group may be only a fragment of its pathway.

reaction | equation | compartment | EC | gene rule | PMID
Methionine adenosyltransferase | ATP + H2O + L-Methionine -> S-Adenosyl-L-methionine + Phosphate + Diphosphate | cytoplasm | 2.5.1.6 | - | -
Diphthine synthase | S-Adenosyl-L-methionine + 2 3 Carboxy 3 aminopropyl L histidine -> S-Adenosyl-L-homocysteine + 2 3 Carboxy 3 methylammonio propyl L histidine + H+ | cytoplasm | 2.1.1.98 | - | -
O succinylhomoserine lyase  H2S | Hydrogen sulfide + O-Succinyl-L-homoserine -> L-Homocysteine + Succinate | cytoplasm | 2.5.1.-, 2.5.1.48 | - | -
Methionine adenosyltransferase, mitochondria | ATP + H2O + L-Methionine -> S-Adenosyl-L-methionine + H+ + Phosphate + Diphosphate | cytoplasm | 2.5.1.6 | - | -

Subsystem: Methionine Metabolism